Amino sugar and nucleotide sugar metabolism in Listeria monocytogenes La111
Subsystem of Path2Models BMID000000142253, a genome-scale metabolic model of Listeria monocytogenes La111. It holds 27 reactions and 36 genes.
The model assigns no subsystems; reactions are grouped by the KEGG pathway of their KEGG reaction, so a group may be only a fragment of its pathway. Arrows are two-way because the pipeline did not curate directions.

1. UTP:alpha-D-glucose-1-phosphate uridylyltransferase (MNXR37123_i), EC 2.7.7.9
   H(+) + diphosphate(3-) + UDP-D-glucose(2-) <-> H(+) + UTP (3-) + alpha-D-glucose 1-phosphate(2-)  (intracellular)
   Genes: BN418_1296

2. alpha-D-Glucose 1-phosphate 1,6-phosphomutase (MNXR34277_i), EC 5.4.2.10, 5.4.2.2, 5.4.2.5, 5.4.2.6, 5.4.2.8
   alpha-D-glucose 6-phosphate(2-) <-> alpha-D-glucose 1-phosphate(2-)  (intracellular)
   Genes: BN418_2931

3. UTP:N-acetyl-alpha-D-glucosamine-1-phosphate uridylyltransferase (MNXR5200_i), EC 2.7.7.23
   H(+) + diphosphate(3-) + UDP-N-acetyl-alpha-D-glucosamine(2-) <-> H(+) + UTP (3-) + N-acetyl-alpha-D-glucosamine 1-phosphate(2-)  (intracellular)
   Genes: BN418_0208

4. Acetyl-CoA:D-glucosamine-1-phosphate N-acetyltransferase (MNXR2417_i), EC 2.3.1.157
   H(+) + CoA + N-acetyl-alpha-D-glucosamine 1-phosphate(2-) <-> acetyl-CoA(4-) + alpha-D-glucosamine 1-phosphate(1-)  (intracellular)
   Genes: BN418_0208

5. acetyl-CoA:D-glucosamine-6-phosphate N-acetyltransferase (MNXR375_i), EC 2.3.1.4
   H(+) + CoA + N-acetyl-D-glucosamine 6-phosphate <-> acetyl-CoA(4-) + 2-ammonio-2-deoxy-D-glucopyranose 6-phosphate(1-)  (intracellular)
   Genes: BN418_1162 or BN418_2538

6. D-glucosamine-6-phosphate aminohydrolase (ketol isomerizing) (MNXR37125_i), EC 3.5.99.6
   H2O + 2-ammonio-2-deoxy-D-glucopyranose 6-phosphate(1-) <-> NH4(+) + beta-D-fructofuranose 6-phosphate(2-)  (intracellular)
   Genes: BN418_1163 or BN418_2785 or BN418_3242

7. alpha-D-Glucose 6-phosphate ketol-isomerase (MNXR35757_i), EC 5.3.1.9
   beta-D-fructofuranose 6-phosphate(2-) <-> alpha-D-glucose 6-phosphate(2-)  (intracellular)
   Genes: BN418_2812

8. Protein-N(pai)-phosphohistidine:sugar N(pai)-phosphotransferase (MNXR15133_i), EC 2.7.1.69
   2 H(+) + alpha-D-glucose 6-phosphate(2-) + Protein histidine <-> D-glucopyranose + Protein N(pi)-phospho-L-histidine  (intracellular)
   Genes: BN418_1229

9. Protein-N(pai)-phosphohistidine:sugar N(pai)-phosphotransferase (MNXR15097_i), EC 2.7.1.69
   2 H(+) + D-mannopyranose 6-phosphate(2-) + Protein histidine <-> D-mannopyranose + Protein N(pi)-phospho-L-histidine  (intracellular)
   Genes: BN418_0023 or BN418_0024 or BN418_0025 or BN418_0026 or BN418_0098 or BN418_0099 or BN418_0100 or BN418_0902 or BN418_0903 or BN418_0904 or BN418_0905 or BN418_2398 or BN418_2401 or BN418_2402 or BN418_2403

10. Protein-N(pai)-phosphohistidine:sugar N(pai)-phosphotransferase (MNXR18215_i), EC 2.7.1.69
   2 H(+) + N-acetyl-beta-muramate 6-phosphate + Protein histidine <-> N-acetylmuramate + Protein N(pi)-phospho-L-histidine  (intracellular)
   Genes: BN418_1229

11. ATP:D-mannose 6-phosphotransferase (MNXR2949_i), EC 2.7.1.1, 2.7.1.7
   H(+) + D-mannopyranose 6-phosphate(2-) + ADP <-> D-mannopyranose + ATP  (intracellular)
   Genes: BN418_0023 or BN418_0024 or BN418_0025 or BN418_0026 or BN418_0098 or BN418_0099 or BN418_0100 or BN418_0902 or BN418_0903 or BN418_0904 or BN418_0905 or BN418_2398 or BN418_2401 or BN418_2402 or BN418_2403

12. ATP:alpha-D-glucose 6-phosphotransferase (MNXR14890_i), EC 2.7.1.1, 2.7.1.2
   H(+) + alpha-D-glucose 6-phosphate(2-) + ADP <-> ATP + alpha-D-glucose  (intracellular)
   Genes: BN418_1578

13. Polyphosphate:D-glucose 6-phosphotransferase (MNXR14977_i), EC 2.7.1.63
   an oligophosphate + alpha-D-glucose <-> an oligophosphate + alpha-D-glucose 6-phosphate(2-)  (intracellular)
   Genes: BN418_1578

14. ATP:D-fructose 6-phosphotransferase (MNXR35952_i), EC 2.7.1.1, 2.7.1.4
   H(+) + ADP + beta-D-fructofuranose 6-phosphate(2-) <-> beta-D-fructofuranose + ATP  (intracellular)
   Genes: BN418_0949

15. D-mannose-6-phosphate aldose-ketose-isomerase (MNXR35641_i), EC 5.3.1.8
   beta-D-fructofuranose 6-phosphate(2-) <-> D-mannopyranose 6-phosphate(2-)  (intracellular)
   Genes: BN418_2540

16. L-glutamine:D-fructose-6-phosphate isomerase (deaminating) (MNXR37162_i), EC 2.6.1.16
   L-glutamine zwitterion + beta-D-fructofuranose 6-phosphate(2-) <-> 2-ammonio-2-deoxy-D-glucopyranose 6-phosphate(1-) + L-glutamate  (intracellular)
   Genes: BN418_1163 or BN418_2785 or BN418_3242

17. N-Acetyl-D-glucosamine-6-phosphate amidohydrolase (MNXR542_i), EC 3.5.1.25
   H2O + N-acetyl-D-glucosamine 6-phosphate <-> acetate + 2-ammonio-2-deoxy-D-glucopyranose 6-phosphate(1-)  (intracellular)
   Genes: BN418_1162 or BN418_2538

18. D-Glucosamine 1-phosphate 1,6-phosphomutase (MNXR4183_i), EC 5.4.2.10, 5.4.2.2
   alpha-D-glucosamine 1-phosphate(1-) <-> 2-ammonio-2-deoxy-D-glucopyranose 6-phosphate(1-)  (intracellular)
   Genes: BN418_2549

19. UDP-glucose 4-epimerase (MNXR55998_i), EC 5.1.3.2
   UDP-D-glucose(2-) <-> UDP-alpha-D-galactose  (intracellular)
   Genes: BN418_2934

20. UDP-N-acetyl-D-glucosamine 2-epimerase (MNXR55977_i), EC 3.2.1.-, 3.2.1.183, 5.1.3.14
   H2O + UDP-N-acetyl-alpha-D-glucosamine(2-) <-> H(+) + UDP + N-acetyl-alpha-D-mannosamine  (intracellular)
   Genes: BN418_3002

21. UDP-N-acetyl-D-glucosamine 2-epimerase (MNXR55976_i), EC 5.1.3.14
   UDP-N-acetyl-alpha-D-glucosamine(2-) <-> UDP-N-acetyl-alpha-D-mannosamine  (intracellular)
   Genes: BN418_3002

22. Phosphoenolpyruvate:UDP-N-acetyl-D-glucosamine 1-carboxyvinyl-transferase (MNXR55980_i), EC 2.5.1.7
   UDP-N-acetyl-alpha-D-glucosamine(2-) + phosphoenolpyruvate <-> UDP-N-acetyl-3-O-(1-carboxylatovinyl)-alpha-D-glucosamine + phosphate  (intracellular)
   Genes: BN418_2987 or BN418_3019

23. UDP-N-acetylmuramate:NADP+ oxidoreductase (MNXR56251_i), EC 1.1.1.158
   H(+) + NADH(2-) + UDP-N-acetyl-3-O-(1-carboxylatovinyl)-alpha-D-glucosamine <-> UDP-N-acetyl-alpha-D-muramate + NAD(+)  (intracellular)
   Genes: BN418_1666

24. UDP-N-acetylmuramate:NADP+ oxidoreductase (MNXR55988_i), EC 1.1.1.158
   H(+) + UDP-N-acetyl-3-O-(1-carboxylatovinyl)-alpha-D-glucosamine + NADPH <-> NADP(+) + UDP-N-acetyl-alpha-D-muramate  (intracellular)
   Genes: BN418_1666

25. N-Acetyl-D-glucosamine 6-phosphate 2-epimerase (MNXR55038_i), EC 5.1.3.9
   N-acetyl-D-glucosamine 6-phosphate <-> N-acetyl-D-mannosamine-6-phosphate  (intracellular)
   Genes: BN418_3320

26. [1,4-(N-Acetyl-beta-D-glucosaminyl)]n glycanohydrolase (MNXR35709_i), EC 3.2.1.14
   H2O + chitin <-> N-acetyl-D-glucosaminide + chitin  (intracellular)
   Genes: BN418_0107

27. D-Mannitol:NAD+ 2-oxidoreductase (MNXR35573_i), EC 3.2.1.14
   H2O + chitin <-> N-acetyl-D-glucosamine + chitin  (intracellular)
   Genes: BN418_0107

Genes: BN418_1229, BN418_2812, BN418_2931, BN418_1578, BN418_1296, BN418_0023, BN418_0024, BN418_0025, BN418_0026, BN418_0098, BN418_0099, BN418_0100, BN418_0902, BN418_0903, BN418_0904, BN418_0905, BN418_2398, BN418_2401, BN418_2402, BN418_2403, BN418_0949, BN418_2540, BN418_2934, BN418_0208, BN418_3002, BN418_1163, BN418_2785, BN418_3242, BN418_1162, BN418_2538, BN418_2549, BN418_2987, BN418_3019, BN418_1666, BN418_3320, BN418_0107